# Thiamine metabolism - Streptococcus thermophilus CNRZ1066
KEGG pathway stc00730
Organism: Streptococcus thermophilus CNRZ1066 (Prokaryotes > Bacteria > Bacilli > Streptococcus)
The steps and any description are KEGG's general ones. This genome's genes are matched to them by orthology.
Class: Metabolism > Metabolism of cofactors and vitamins

[Reactions]
- Adenylyl-[sulfur-carrier protein] => Thiocarboxy-[sulfur-carrier protein]. [Enzyme]-S-sulfanylcysteine + Adenylyl-[sulfur-carrier protein] + Reduced acceptor <=> AMP + Thiocarboxy-[sulfur-carrier protein] + [Enzyme]-cysteine + Acceptor (R07461, EC 2.8.1.4). Catalysed by tRNA uracil 4-sulfurtransferase: thiI (str0412).
- Thiamin monophosphate => Thiamine. Thiamin monophosphate + H2O <=> Thiamine + Orthophosphate (R02135, EC 3.1.3.100). Catalysed by ribosome biogenesis GTPase / thiamine phosphate phosphatase: str1798.
- Thiamine => Thiamin diphosphate. ATP + Thiamine <=> AMP + Thiamin diphosphate (R00619, EC 2.7.6.2). Catalysed by thiamine pyrophosphokinase: str1796.
- Thiamin diphosphate => Thiamin monophosphate. Thiamin diphosphate + H2O <=> Thiamin monophosphate + Orthophosphate (R00615, EC 3.6.1.-). Catalysed by ribosome biogenesis GTPase / thiamine phosphate phosphatase: str1798.
- Thiamin diphosphate => Thiamin triphosphate. Thiamin diphosphate + ADP <=> Thiamin triphosphate + AMP (R11319, EC 2.7.4.3). Catalysed by adenylate kinase: adk (str1913).
- [Enzyme]-cysteine + L-Cysteine => [Enzyme]-S-sulfanylcysteine. [Enzyme]-cysteine + L-Cysteine <=> [Enzyme]-S-sulfanylcysteine + L-Alanine (R07460, EC 2.8.1.7). Catalysed by cysteine desulfurase: nifS2 (str0411), nifS3 (str1461).
